One subsystem of SRR9219846.asm1 (Gibbons-Lab/2021_microbiome_course_data), a genome-scale metabolic model of an organism or community that the file does not name: 11 reactions and 9 genes.
The model file names no subsystems; reactions are grouped by the subsystem or pathway that their identifiers have in BiGG, VMH, KEGG or MetaCyc, so a group may be only a fragment of its pathway.

reaction | equation | compartment | EC | gene rule | PMID
Salicin 6-phosphate glucohydrolase | H2O + Salicin 6-phosphate ⇌ 2-(Hydroxymethyl)phenol + Beta D glucose 6 phosphate | cytosol | - | k141_146_24 | -
Acylphosphatase (2) | Acetyl phosphate + H2O → Acetate + H+ + Phosphate | cytosol | - | k141_251_157 | -
Acetyl-CoA synthetase | Acetate + ATP + CoA → Acetyl-CoA + AMP + Diphosphate | cytosol | - | k141_37_135 | -
Isocitrate:NADP+ oxidoreductase (decarboxylating) | Isocitrate + NADP+ ⇌ H+ + NADPH + Oxalosuccinate | cytosol | - | k141_251_5 | -
Oxalosuccinate carboxy-lyase (2-oxoglutarate-forming) | H+ + Oxalosuccinate → 2-Oxoglutarate + CO2 | cytosol | - | k141_251_5 | -
Lactate-quinone oxidoreductase | L-Lactate + Menaquinone 7 → Menaquinol 7 + Pyruvate | cytosol | - | k141_123_21 | -
Pyruvate:menaquinone oxidoreductase | H2O + Menaquinone 7 + Pyruvate → Acetate + CO2 + Menaquinol 7 | cytosol | - | k141_280_5 | -
Malate dehydrogenase (menaquinone 7 as acceptor) | L-Malate + Menaquinone 7 → Menaquinol 7 + Oxaloacetate | cytosol | - | k141_123_21 | -
Phosphofructokinase (s7p) | ATP + Sedoheptulose 7-phosphate → ADP + Sedoheptulose 1,7-bisphosphate + H+ | cytosol | - | k141_230_18 | -
Glyceraldehyde-3-phosphate dehydrogenase | Glyceraldehyde 3-phosphate + NAD+ + Phosphate → 3-Phospho-D-glyceroyl phosphate + NADH + H+ | cytosol | - | k141_4_10 | -
Glyceraldehyde-3-phosphate dehydrogenase (NADP) | 3-Phospho-D-glyceroyl phosphate + NADPH + H+ → Glyceraldehyde 3-phosphate + NADP+ + Phosphate | cytosol | - | k141_235_5 | -

Subsystem: Energy Production and Conversion